One subsystem of 1580.66 (emmamglass/ProbioticsAndWomensHealth), a genome-scale metabolic model of Levilactobacillus brevis: 3 reactions and 4 genes.
The model file names no subsystems; reactions are grouped by the subsystem or pathway that their identifiers have in BiGG, VMH, KEGG or MetaCyc, so a group may be only a fragment of its pathway.
Identifiers like micb:MicB006_1025 are KEGG genes, often of other species, which seem to stand in for this genome's matching genes.

1. UDP-N-acetylmuramate:L-alanine ligase (ADP-forming), EC 6.3.2.8
   ATP + L-Alanine + UDP-MurNAc → UDP-N-acetylmuramoyl-L-alanine + ADP + Phosphate + H+  (cytosol)
   Genes: micb:MicB006_1025 or lbr:LVIS_1047

2. UDP-N-acetylmuramoyl-L-alanine:D-glutamate ligase(ADP-forming), EC 6.3.2.9
   D-Glutamate + UDP-N-acetylmuramoyl-L-alanine + ATP → UDP-N-acetylmuramoyl-L-alanyl-D-glutamate + ADP + Phosphate + H+  (cytosol)
   Genes: lbr:LVIS_1450

3. Glutamate Racemase, EC 5.1.1.3
   L-Glutamate ⇌ D-Glutamate  (cytosol)
   Genes: lbr:LVIS_1214

Genes: micb:MicB006_1025, lbr:LVIS_1047, lbr:LVIS_1450, lbr:LVIS_1214

Subsystem: D-Glutamine and D-glutamate metabolism